KBase model GCF_000204255.1: Arginine and proline metabolism
Organism: Chlamydia psittaci 6BC
5 reactions and 1 gene.
The model file names no subsystems; reactions are grouped by the subsystem or pathway that their identifiers have in BiGG, VMH, KEGG or MetaCyc, so a group may be only a fragment of its pathway.

1. L-glutamate 5-semialdehyde dehydratase (spontaneous) (rxn02374_c0)
   L-Glutamate5-semialdehyde => H2O + H+ + 1-Pyrroline-5-carboxylate  (cytosol)
   KEGG R03314

2. L-Proline:NAD+ 5-oxidoreductase (rxn00929_c0), EC 1.5.1.2
   NADH + 2 H+ + 1-Pyrroline-5-carboxylate => NAD + L-Proline  (cytosol)
   KEGG R01248

3. L-arginine carboxy-lyase (agmatine-forming) (rxn00405_c0), EC 4.1.1.19
   L-Arginine + H+ => CO2 + Agmatine  (cytosol)
   Genes: aaxB [G5O_RS08785]
   KEGG R00566

4. L-Ornithine:2-oxo-acid aminotransferase (rxn00467_c0), EC 2.6.1.13
   L-Glutamate + L-Glutamate5-semialdehyde => 2-Oxoglutarate + Ornithine  (cytosol)
   KEGG R00667

5. L-ornithine carboxy-lyase (putrescine-forming) (rxn00470_c0), EC 4.1.1.17
   Ornithine + H+ => CO2 + Putrescine  (cytosol)
   KEGG R00670